Reactions with no subsystem in an organism or community that the file does not name (part 1 of 3)
Subsystem of MAG9 (Sahak212/metabolic_models), a genome-scale metabolic model of an organism or community that the file does not name. It holds 414 reactions and 59 genes.

1. ATP phosphohydrolase (polar-amino-acid-importing) (rxn05146_c0), EC 3.6.3.21
   H2O [cytosol] + ATP [cytosol] + L-Glutamate [extracellular space] → Phosphate [cytosol] + H+ [cytosol] + ADP [cytosol] + L-Glutamate [cytosol]
   Genes: contig_201_pilon_pilon_140017_138467 or contig_201_pilon_pilon_138492_137770

2. Bacterial Gram-positive biomass reaction (bio1)
   36.5026 H2O + 0.00516549 TPP + 41.3099 ATP + 0.00516549 NAD + 0.302882 L-Glutamate + 0.302882 L-Glutamine + 0.00516549 NADP + 0.0434226 UTP + 0.00516549 FAD + 0.131709 L-Methionine + 0.00516549 S-Adenosyl-L-methionine + 0.00516549 CoA + 0.0652348 GTP + 0.172125 L-Aspartate + 0.31049 L-Alanine + 0.475007 Glycine + 0.375631 L-Lysine + 0.00729432 Sulfate + 0.00516549 Riboflavin + 0.224428 L-Arginine + 0.0401911 CTP + 0.25153 L-Serine + 0.0632392 L-Tryptophan + 0.204458 L-Phenylalanine + 0.128856 L-Tyrosine + 0.21682 L-Threonine + 0.0660921 L-Cysteine + 0.00516549 Tetrahydrofolate + 0.00516549 10-Formyltetrahydrofolate + 0.403209 L-Leucine + 0.0142772 dATP + 0.00516549 Putrescine + 0.0950965 L-Histidine + 0.357087 L-Valine + 0.00516549 5-Methyltetrahydrofolate + 0.186865 L-Proline + 0.02779 dGTP + 0.00516549 Spermidine + 0.0142772 TTP + 0.313819 L-Isoleucine + 0.02779 dCTP + 0.00729432 Mg + 0.00729432 Co2+ + 0.00189231 Bactoprenyl diphosphate + 0.00729432 Mn2+ + 0.00729432 Zn2+ + 0.00729432 fe3 + 0.00516549 ACP + 0.172125 L-Asparagine + 0.00729432 Ca2+ + 0.00729432 Cu2+ + 0.00729432 Fe2+ + 0.00729432 K+ + 0.00516549 GSH + 0.00729432 Cl- + 0.00189231 glycerol teichoic acid (n=45), linked, unsubstituted + 0.00189231 glycerol teichoic acid (n=45), linked, glucose substituted + 0.00189231 glycerol teichoic acid (n=45), linked, D-ala substituted + 0.00516549 Pyridoxal phosphate + 0.00516549 Heme + 0.00516549 Calomide + 0.00516549 Siroheme + 0.00868944 Phosphatidylglycerol dioctadecanoyl + 0.00868944 Stearoylcardiolipin (B. subtilis) + 0.00868944 Diisoheptadecanoylphosphatidylglycerol + 0.00868944 Isoheptadecanoylcardiolipin (B. subtilis) + 0.00868944 Dianteisoheptadecanoylphosphatidylglycerol + 0.00868944 Anteisoheptadecanoylcardiolipin (B. subtilis) + 0.00868944 phosphatidylethanolamine dioctadecanoyl + 0.00868944 Dianteisoheptadecanoylphosphatidylethanolamine + 0.00868944 Diisoheptadecanoylphosphatidylethanolamine + 0.00189231 tcam + 0.00189231 Peptidoglycan polymer (n subunits) + 0.00189231 Stearoyllipoteichoic acid (n=24), linked, unsubstituted + 0.00189231 Isoheptadecanoyllipoteichoic acid (n=24), linked, unsubstituted + 0.00189231 Anteisoheptadecanoyllipoteichoic acid (n=24), linked, unsubstituted + 0.00189231 Stearoyllipoteichoic acid (n=24), linked, glucose substituted + 0.00189231 Isoheptadecanoyllipoteichoic acid (n=24), linked, glucose substituted + 0.00189231 Anteisoheptadecanoyllipoteichoic acid (n=24), linked, glucose substituted + 0.00189231 Stearoyllipoteichoic acid (n=24), linked, N-acetyl-D-glucosamine + 0.00189231 Isoheptadecanoyllipoteichoic acid (n=24), linked, N-acetyl-D-glucosamine + 0.00189231 Anteisoheptadecanoyllipoteichoic acid (n=24), linked, N-acetyl-D-glucosamine + 0.00189231 Stearoyllipoteichoic acid (n=24), linked, D-alanine substituted + 0.00189231 Isoheptadecanoyllipoteichoic acid (n=24), linked, D-alanine substituted + 0.00189231 Anteisoheptadecanoyllipoteichoic acid (n=24), linked, D-alanine substituted → 0.285898 PPi + 41.2497 Phosphate + 41.257 H+ + 41.257 ADP + 0.00516549 Dimethylbenzimidazole + 0.00756924 Peptidoglycan polymer (n-1 subunits) + 0.00516549 apo-ACP + 0.00516549 Cobinamide + Biomass  (cytosol)

3. ATP:cobinamide Cobeta-adenosyltransferase (rxn05029_c0), EC 2.5.1.17
   ATP + Cobinamide ⇌ Triphosphate + Adenosyl cobinamide  (cytosol)

4. Adenosyl cobinamide kinase (rxn03536_c0), EC 2.7.1.156
   ATP + Adenosyl cobinamide → H+ + ADP + Adenosyl cobinamide phosphate  (cytosol)

5. Adenosyl cobinamide phosphate guanyltransferase (rxn03537_c0), EC 2.7.7.62
   GTP + Adenosyl cobinamide phosphate ⇌ PPi + Adenosylcobinamide-GDP  (cytosol)

6. Adenosylcobalamin 5'-phosphate synthase (rxn03538_c0), EC 2.7.8.26
   alpha-Ribazole + Adenosylcobinamide-GDP ⇌ H+ + GMP + Calomide  (cytosol)

7. ATP:GMP phosphotransferase (rxn00239_c0), EC 2.7.4.8
   H+ + ATP + GMP ⇌ ADP + GDP  (cytosol)

8. adenosylcobinamide-GDP ribazoletransferase (rxn46006_c0), EC 2.7.8.26
   N1-(5-Phospho-alpha-D-ribosyl)-5-hydroxybenzimidazole + Adenosylcobinamide-GDP → H+ + GMP + Coalpha-[alpha-(5-hydroxybenzimidazolyl)]-Cobeta-adenosylcobamide 5'-phosphate  (cytosol)

9. CoA:apo-[acyl-carrier-protein] pantetheinephosphotransferase (rxn06023_c0), EC 2.7.8.7
   CoA + apo-ACP ⇌ H+ + Adenosine 3-5-bisphosphate + ACP  (cytosol)

10. Adenosine 3',5'-bisphosphate 3'-phosphohydrolase (rxn00137_c0), EC 3.1.3.7
   H2O + Adenosine 3-5-bisphosphate → Phosphate + AMP  (cytosol)

11. acyl-[acyl-carrier-protein] synthetase  (n-C10:0) (rxn08021_c0), EC 6.2.1.20
   ATP + ACP + Decanoate → PPi + H+ + AMP + Decanoyl-ACP  (cytosol)

12. Peptidoglycan subunit synthesis (rxn10199_c0)
   Undecaprenyl-diphospho-N-acetylmuramoyl--N-acetylglucosamine-L-ala-D-glu-meso-2-6-diaminopimeloyl-D-ala-D-ala + Peptidoglycan polymer (n-1 subunits) ⇌ Bactoprenyl diphosphate + Peptidoglycan polymer (n subunits)  (cytosol)

13. L-Lysine:2-oxoglutarate 6-aminotransferase (rxn00317_c0), EC 2.6.1.36
   2-Oxoglutarate + L-Lysine ⇌ L-Glutamate + 2-Aminoadipate 6-semialdehyde  (cytosol)

14. L-Glutamate:L-cysteine gamma-ligase (ADP-forming) (rxn00646_c0), EC 6.3.2.2
   ATP + L-Glutamate + L-Cysteine → Phosphate + H+ + ADP + gamma-Glutamylcysteine  (cytosol)

15. gamma-L-Glutamyl-L-cysteine:glycine ligase (ADP-forming) (rxn00351_c0), EC 6.3.2.3
   ATP + Glycine + gamma-Glutamylcysteine → Phosphate + H+ + ADP + GSH  (cytosol)

16. rxn02976 (rxn02976_c0)
   2-Oxoglutarate + L-threo-3-Methylaspartate ⇌ L-Glutamate + Methyloxaloacetate  (cytosol)

17. 4-Aminobutanoate:2-oxoglutarate aminotransferase (rxn01204_c0), EC 2.6.1.19
   2-Oxoglutarate + GABA ⇌ L-Glutamate + 4-Oxobutanoate  (cytosol)

18. glutamate-prephenate aminotransferase (rxn28083_c0), EC 2.6.1.79
   L-Glutamate + Prephenate ⇌ 2-Oxoglutarate + Pretyrosine  (cytosol)

19. D-Alanine:2-oxoglutarate aminotransferase (rxn00849_c0), EC 2.6.1.21, 2.6.1.10
   2-Oxoglutarate + D-Alanine ⇌ Pyruvate + D-Glutamate  (cytosol)

20. pyruvate reversible transport via proton symport (rxn05469_c0)
   H+ [extracellular space] + Pyruvate [extracellular space] ⇌ H+ [cytosol] + Pyruvate [cytosol]
   Genes: contig_64_pilon_pilon_458354_459112

21. (S)-Lactate:NAD+ oxidoreductase (rxn00499_c0), EC 1.1.1.27
   NAD + L-Lactate ⇌ H+ + Pyruvate + NADH  (cytosol)

22. (R)-Lactate:NAD+ oxidoreductase (rxn00500_c0), EC 1.1.1.28
   NAD + D-Lactate ⇌ H+ + Pyruvate + NADH  (cytosol)

23. (S)-2-Acetolactate pyruvate-lyase (carboxylating) (rxn32060_c0), EC 2.2.1.6, 4.1.3.18
   Pyruvate + 2-Hydroxyethyl-ThPP ⇌ TPP + (2S)-2-hydroxy-2-methyl-3-oxobutanoate  (cytosol)

24. TPP transfer (R_00001_c0)
   TPP [extracellular space] ⇌ TPP [cytosol]

25. L-arogenate hydro-lyase (decarboxylating; L-phenylalanine-forming) (rxn00490_c0), EC 4.2.1.51
   H+ + Pretyrosine → H2O + CO2 + L-Phenylalanine  (cytosol)

26. PHEt6 (rxn05306_c0), EC 2.A.3.1.-
   L-Phenylalanine [extracellular space] ⇌ L-Phenylalanine [cytosol]

27. L-2-Aminoadipate-6-semialdehyde:NAD+ 6-oxidoreductase (rxn02226_c0), EC 1.2.1.31
   H2O + NAD + 2-Aminoadipate 6-semialdehyde ⇌ 2 H+ + NADH + L-2-Aminoadipate  (cytosol)

28. ATP phosphohydrolase (polar-amino-acid-importing) (rxn05151_c0), EC 3.6.3.21
   H2O [cytosol] + ATP [cytosol] + L-Lysine [extracellular space] → Phosphate [cytosol] + H+ [cytosol] + ADP [cytosol] + L-Lysine [cytosol]
   Genes: contig_201_pilon_pilon_140017_138467 or contig_201_pilon_pilon_138495_137773 or contig_201_pilon_pilon_764736_763981

29. Lysine transporter (rxn08854_c0)
   L-Lysine [extracellular space] + H+ [cytosol] ⇌ H+ [extracellular space] + L-Lysine [cytosol]

30. ATP phosphohydrolase (polar-amino-acid-importing) (rxn05152_c0), EC 3.6.3.21
   H2O [cytosol] + ATP [cytosol] + L-Aspartate [extracellular space] → Phosphate [cytosol] + H+ [cytosol] + ADP [cytosol] + L-Aspartate [cytosol]
   Genes: contig_201_pilon_pilon_140017_138467 or contig_201_pilon_pilon_138498_137773

31. L-Aspartate:ammonia ligase (ADP-forming) (rxn00339_c0), EC 6.3.1.4
   NH3 + ATP + L-Aspartate → Phosphate + H+ + ADP + L-Asparagine  (cytosol)

32. L-asparagine transport in via proton symport (rxn05508_c0)
   L-Asparagine [extracellular space] ⇌ L-Asparagine [cytosol]
   Genes: contig_422_pilon_pilon_259809_261143

33. L-asparagine transport in via proton antiport (vacuolar) (rxn13229_c0)
   H+ [extracellular space] + L-Asparagine [cytosol] → H+ [cytosol] + L-Asparagine [extracellular space]
   Genes: contig_422_pilon_pilon_259809_261143

34. L-asparagine transport via ABC system (periplasm) (rxn08160_c0), EC 3.6.3.21
   H2O [cytosol] + ATP [cytosol] + L-Asparagine [extracellular space] → Phosphate [cytosol] + H+ [cytosol] + ADP [cytosol] + L-Asparagine [cytosol]
   Genes: contig_201_pilon_pilon_140017_138467 or contig_201_pilon_pilon_138495_137773

35. L-aspartate 1-carboxy-lyase (beta-alanine-forming) (rxn00346_c0), EC 4.1.1.11
   H+ + L-Aspartate → CO2 + beta-Alanine  (cytosol)

36. Pantothenate amidohydrolase (rxn01792_c0), EC 3.5.1.22
   H2O + PAN ⇌ beta-Alanine + Pantoate  (cytosol)

37. (R)-Pantoate:NADP+ 2-oxidoreductase (rxn01790_c0), EC 1.1.1.169
   NADP + Pantoate ⇌ H+ + NADPH + 2-Dehydropantoate  (cytosol)

38. IMP:L-aspartate ligase (GDP-forming) (rxn00838_c0), EC 6.3.4.4
   IMP + GTP + L-Aspartate → Phosphate + 2 H+ + GDP + Adenylosuccinate  (cytosol)

39. ATP phosphohydrolase (polar-amino-acid-importing) (rxn05154_c0), EC 3.6.3.21, 3.A.1.3.-
   H2O [cytosol] + ATP [cytosol] + L-Arginine [extracellular space] → Phosphate [cytosol] + H+ [cytosol] + ADP [cytosol] + L-Arginine [cytosol]
   Genes: contig_201_pilon_pilon_140017_138467 or contig_201_pilon_pilon_138495_137773 or contig_201_pilon_pilon_764736_763981

40. Arginine symporter (rxn05303_c0)
   L-Arginine [extracellular space] ⇌ L-Arginine [cytosol]

41. ornithine transport via ABC system (rxn05156_c0), EC 3.6.3.21
   H2O [cytosol] + ATP [cytosol] + Ornithine [extracellular space] → Phosphate [cytosol] + H+ [cytosol] + ADP [cytosol] + Ornithine [cytosol]
   Genes: contig_201_pilon_pilon_140017_138467 or contig_201_pilon_pilon_138498_137776

42. L-ornithine carboxy-lyase (putrescine-forming) (rxn00470_c0), EC 4.1.1.17
   H+ + Ornithine → CO2 + Putrescine  (cytosol)

43. carboxyspermidine:NADP+ oxidoreductase (rxn15947_c0), EC 1.5.1.-, 1.5.1.43
   H+ + NADPH + Putrescine + L-Aspartate4-semialdehyde ⇌ H2O + NADP + (2S)-2-amino-5-[(3-aminopropyl)amino]pentanoate  (cytosol)

44. carboxyspermidine carboxy-lyase (spermidine-forming) (rxn15949_c0), EC 4.1.1.-, 4.1.1.96
   H+ + (2S)-2-amino-5-[(3-aminopropyl)amino]pentanoate → CO2 + Spermidine  (cytosol)

45. choline transport via ABC system (rxn05159_c0)
   H2O [cytosol] + ATP [cytosol] + Choline [extracellular space] → Phosphate [cytosol] + H+ [cytosol] + ADP [cytosol] + Choline [cytosol]
   Genes: contig_156_pilon_pilon_21389_22435

46. Phosphatidylcholine phosphatidohydrolase (rxn05963_c0), EC 3.1.4.4
   H2O + Lecithin ⇌ Choline + 1,2-diacyl-sn-glycerol 3-phosphate  (cytosol)

47. CTP:phosphatidate cytidyltransferase (rxn06043_c0), EC 2.7.7.41
   CTP + 1,2-diacyl-sn-glycerol 3-phosphate ⇌ PPi + H+ + CDP-diacylglycerol  (cytosol)

48. CDP-diacylglycerol:phosphatidylglycerol 3-phosphatidyltransferase (rxn06081_c0), EC 2.7.8.-
   CDP-diacylglycerol + Phosphatidylglycerol → H+ + CMP + Cardiolipin  (cytosol)

49. cardiolipin synthase (rxn07267_c0), EC 2.7.8.-
   2 Phosphatidylglycerol ⇌ Glycerol + Cardiolipin  (cytosol)

50. ATP:glycerol 3-phosphotransferase (rxn00615_c0), EC 2.7.1.30
   ATP + Glycerol → H+ + ADP + Glycerol-3-phosphate  (cytosol)

51. CTP:sn-glycerol-3-phosphate cytidylyltransferase (rxn00621_c0), EC 2.7.7.39
   CTP + Glycerol-3-phosphate ⇌ PPi + CDPglycerol  (cytosol)

52. CDP-glycerol:poly(glycerophosphate) glycerophosphotransferase (rxn10192_c0), EC 2.7.8.12
   45 CDPglycerol + N-Acetyl-beta-D-mannosaminyl-1,4-N-acetyl-D- glucosaminyldiphosphoundecaprenol ⇌ 45 H+ + 45 CMP + Prenol-45n teichoic acid  (cytosol)

53. D-alanine-poly(phosphoribitol) ligase (rxn10191_c0), EC 6.1.1.13
   45 ATP + 45 D-Alanine + Prenol-45n teichoic acid → 45 PPi + 90 H+ + 45 AMP + Prenol-45n teichoic acid-alanine substituted  (cytosol)

54. Poly(glycerol-phosphate) alpha-glucosyltransferase (rxn10193_c0), EC 2.4.1.52
   45 UDP-glucose + Prenol-45n teichoic acid ⇌ 45 UDP + Prenol-45n teichoic acid-glucose substituted  (cytosol)

55. stearoyl-lipoteichoic acid synthesis (n=24), linked, unsubstituted (rxn10291_c0), EC 2.7.8.12
   24 CDPglycerol + Diglucosyl-1,2 distearoylglycerol ⇌ 24 H+ + 24 CMP + Stearoyllipoteichoic acid (n=24), linked, unsubstituted  (cytosol)

56. stearoyl-lipoteichoic acid synthesis (n=24), linked, glucose substituted (rxn10300_c0), EC 2.4.1.52
   24 UDP-glucose + Stearoyllipoteichoic acid (n=24), linked, unsubstituted ⇌ 24 UDP + Stearoyllipoteichoic acid (n=24), linked, glucose substituted  (cytosol)

57. stearoyl-lipoteichoic acid synthesis (n=24), linked, N-acetylglucosamine substituted (rxn10309_c0), EC 2.7.8.-
   24 UDP-N-acetylglucosamine + Stearoyllipoteichoic acid (n=24), linked, unsubstituted ⇌ 24 UDP + Stearoyllipoteichoic acid (n=24), linked, N-acetyl-D-glucosamine  (cytosol)

58. stearoyl-lipoteichoic acid synthesis (n=24), unlinked, D-alanine substituted (rxn10318_c0)
   24 ATP + 24 D-Alanine + Stearoyllipoteichoic acid (n=24), linked, unsubstituted → 24 PPi + 48 H+ + 24 AMP + Stearoyllipoteichoic acid (n=24), linked, D-alanine substituted  (cytosol)

59. isoheptadecanoyl-lipoteichoic acid synthesis (n=24), linked, unsubstituted (rxn10292_c0), EC 2.7.8.12
   24 CDPglycerol + Diglucosyl-1,2 diisoheptadecanoylglycerol ⇌ 24 H+ + 24 CMP + Isoheptadecanoyllipoteichoic acid (n=24), linked, unsubstituted  (cytosol)

60. isoheptadecanoyl-lipoteichoic acid synthesis (n=24), linked, glucose substituted (rxn10301_c0), EC 2.4.1.52
   24 UDP-glucose + Isoheptadecanoyllipoteichoic acid (n=24), linked, unsubstituted ⇌ 24 UDP + Isoheptadecanoyllipoteichoic acid (n=24), linked, glucose substituted  (cytosol)

61. isoheptadecanoyl-lipoteichoic acid synthesis (n=24), linked, N-acetylglucosamine substituted (rxn10310_c0), EC 2.7.8.-
   24 UDP-N-acetylglucosamine + Isoheptadecanoyllipoteichoic acid (n=24), linked, unsubstituted ⇌ 24 UDP + Isoheptadecanoyllipoteichoic acid (n=24), linked, N-acetyl-D-glucosamine  (cytosol)

62. isoheptadecanoyl-lipoteichoic acid synthesis (n=24), unlinked, D-alanine substituted (rxn10319_c0)
   24 ATP + 24 D-Alanine + Isoheptadecanoyllipoteichoic acid (n=24), linked, unsubstituted → 24 PPi + 48 H+ + 24 AMP + Isoheptadecanoyllipoteichoic acid (n=24), linked, D-alanine substituted  (cytosol)

63. anteisoheptadecanoyl-lipoteichoic acid synthesis (n=24), linked, unsubstituted (rxn10293_c0), EC 2.7.8.12
   24 CDPglycerol + Diglucosyl-1,2 dianteisoheptadecanoylglycerol ⇌ 24 H+ + 24 CMP + Anteisoheptadecanoyllipoteichoic acid (n=24), linked, unsubstituted  (cytosol)

64. anteisoheptadecanoyl-lipoteichoic acid synthesis (n=24), linked, glucose substituted (rxn10302_c0), EC 2.4.1.52
   24 UDP-glucose + Anteisoheptadecanoyllipoteichoic acid (n=24), linked, unsubstituted ⇌ 24 UDP + Anteisoheptadecanoyllipoteichoic acid (n=24), linked, glucose substituted  (cytosol)

65. anteisoheptadecanoyl-lipoteichoic acid synthesis (n=24), linked, N-acetylglucosamine substituted (rxn10311_c0), EC 2.7.8.-
   24 UDP-N-acetylglucosamine + Anteisoheptadecanoyllipoteichoic acid (n=24), linked, unsubstituted ⇌ 24 UDP + Anteisoheptadecanoyllipoteichoic acid (n=24), linked, N-acetyl-D-glucosamine  (cytosol)

66. anteisoheptadecanoyl-lipoteichoic acid synthesis (n=24), unlinked, D-alanine substituted (rxn10320_c0)
   24 ATP + 24 D-Alanine + Anteisoheptadecanoyllipoteichoic acid (n=24), linked, unsubstituted → 24 PPi + 48 H+ + 24 AMP + Anteisoheptadecanoyllipoteichoic acid (n=24), linked, D-alanine substituted  (cytosol)

67. glycerol-3-phosphate acyltransferase (C18:0) (rxn08551_c0), EC 2.3.1.15
   Glycerol-3-phosphate + Octadecanoyl-ACP → ACP + 1-octadecanoyl-sn-glycerol 3-phosphate  (cytosol)

68. 1-octadecanoyl-sn-glycerol 3-phosphate O-acyltransferase (n-C18:0) (rxn08088_c0), EC 2.3.1.51
   H+ + Octadecanoyl-ACP + 1-octadecanoyl-sn-glycerol 3-phosphate → ACP + 1,2-dioctadecanoyl-sn-glycerol 3-phosphate  (cytosol)

69. CDP-diacylglycerol synthetase (n-C18:0) (rxn08311_c0), EC 2.7.7.41
   CTP + 1,2-dioctadecanoyl-sn-glycerol 3-phosphate → PPi + H+ + CDP-1,2-dioctadecanoylglycerol  (cytosol)

70. Phosphatidylglycerol synthase (n-C18:0) (rxn09113_c0), EC 2.7.8.5
   Glycerol-3-phosphate + CDP-1,2-dioctadecanoylglycerol → CMP + Phosphatidylglycerophosphate dioctadecanoyl  (cytosol)

71. phosphatidylglycerol phosphate phosphatase (n-C18:0) (rxn09106_c0), EC 3.1.3.27
   H2O + Phosphatidylglycerophosphate dioctadecanoyl → Phosphate + H+ + Phosphatidylglycerol dioctadecanoyl  (cytosol)

72. stearoyl-cardiolipin synthase (rxn10336_c0)
   2 Phosphatidylglycerol dioctadecanoyl ⇌ Glycerol + Stearoylcardiolipin (B. subtilis)  (cytosol)

73. Acyl-CoA:L-carnitine O-palmitoyltransferase (rxn05926_c0), EC 2.3.1.21
   Glycerol + 3 Acyl-CoA → 3 H+ + 3 CoA + Triglyceride  (cytosol)

74. triacylglycerol acylhydrolase (rxn05990_c0), EC 3.1.1.34, 3.1.1.3
   H2O + Triglyceride ⇌ H+ + Carboxylic acid + 1,2-Diacyl-sn-glycerol  (cytosol)

75. phosphatidylcholine acylhydrolase (rxn05962_c0), EC 3.1.1.5
   2 H2O + Lecithin ⇌ 2 H+ + 2 Carboxylic acid + Glycerophosphocholine  (cytosol)

76. 1,2-Diacyl-sn-glycerol acylhydrolase (rxn06218_c0), EC 3.1.1.34, 3.1.1.3
   H2O + 1,2-Diacyl-sn-glycerol ⇌ H+ + Carboxylic acid + 2-Glyceride  (cytosol)

77. ATP:acylglycerol 3-phosphotransferase (rxn06234_c0), EC 2.7.1.94
   ATP + 2-Glyceride ⇌ ADP + 2-Acyl-sn-glycerol 3-phosphate  (cytosol)

78. Acyl-CoA:2-acyl-sn-glycerol-3-phosphate O-acyltransferase (rxn06141_c0), EC 2.3.1.51
   Acyl-CoA + 2-Acyl-sn-glycerol 3-phosphate → H+ + CoA + 1,2-diacyl-sn-glycerol 3-phosphate  (cytosol)

79. sn-Glycero-3-phosphocholine glycerophosphohydrolase (rxn00758_c0), EC 3.1.4.2
   H2O + Glycerophosphocholine → H+ + Choline + Glycerol-3-phosphate  (cytosol)

80. isoheptadecanoyl-glycerol-3-phosphate O-acyltransferase (rxn10205_c0), EC 2.3.1.15
   fa11coa + Glycerol-3-phosphate → CoA + 1-isoheptadecanoyl-sn-glycerol 3-phosphate  (cytosol)

81. isoheptadecanoyl-1-acylglycerol-3-phosphate O-acyltransferase (rxn10214_c0), EC 2.3.1.51
   fa11coa + 1-isoheptadecanoyl-sn-glycerol 3-phosphate → H+ + CoA + 1,2-diisoheptadecanoyl-sn-glycerol 3-phosphate  (cytosol)

82. isoheptadecanoyl-phosphatidate cytidylyltransferase (rxn10220_c0), EC 2.7.7.41
   CTP + 1,2-diisoheptadecanoyl-sn-glycerol 3-phosphate ⇌ PPi + H+ + CDP-1,2-diisoheptadecanoylglycerol  (cytosol)

83. isoheptadecanoyl-CDPdiacylglycerol-serine O-phosphatidyltransferase (rxn10226_c0), EC 2.7.8.8
   L-Serine + CDP-1,2-diisoheptadecanoylglycerol → 2 H+ + CMP + Diisoheptadecanoylphosphatidylserine  (cytosol)

84. isoheptadecanoyl-phosphatidylserine decarboxylase (rxn10232_c0), EC 4.1.1.65
   2 H+ + Diisoheptadecanoylphosphatidylserine ⇌ CO2 + Diisoheptadecanoylphosphatidylethanolamine  (cytosol)

85. isoheptadecanoyl-CDPdiacylglycerol:sn-glycerol-3-phosphate 3-phosphatidyltransferase (rxn10259_c0), EC 2.7.8.5
   Glycerol-3-phosphate + CDP-1,2-diisoheptadecanoylglycerol ⇌ CMP + Diisoheptadecanoylphosphatidylglycerophosphate  (cytosol)

86. isoheptadecanoyl-Phosphatidylglycerophosphate phosphohydrolase (rxn10265_c0), EC 3.1.3.27
   H2O + Diisoheptadecanoylphosphatidylglycerophosphate → Phosphate + H+ + Diisoheptadecanoylphosphatidylglycerol  (cytosol)

87. isoheptadecanoyl-cardiolipin synthase (rxn10337_c0)
   2 Diisoheptadecanoylphosphatidylglycerol ⇌ Glycerol + Isoheptadecanoylcardiolipin (B. subtilis)  (cytosol)

88. anteisoheptadecanoyl-cardiolipin synthase (rxn10338_c0)
   2 Dianteisoheptadecanoylphosphatidylglycerol ⇌ Glycerol + Anteisoheptadecanoylcardiolipin (B. subtilis)  (cytosol)

89. isopentadecanoyl-cardiolipin synthase (rxn10340_c0)
   2 Diisopentadecanoylphosphatidylglycerol ⇌ Glycerol + Isopentadecanoylcardiolipin (B. subtilis)  (cytosol)

90. isoheptadecanoyl-phosphatidic acid phosphatase (rxn10238_c0), EC 3.1.3.4
   H2O + 1,2-diisoheptadecanoyl-sn-glycerol 3-phosphate → Phosphate + H+ + 1,2-Diisoheptadecanoyl-sn-glycerol  (cytosol)

91. isoheptadecanoyl-UDP-glucosyltransferase (monoglucosyl) (rxn10283_c0)
   UDP-glucose + 1,2-Diisoheptadecanoyl-sn-glycerol ⇌ UDP + Monoglucosyl-1,2 diisoheptadecanoylglycerol  (cytosol)

92. isoheptadecanoyl-UDP-glucosyltransferase (diglucosyl) (rxn10274_c0)
   UDP-glucose + Monoglucosyl-1,2 diisoheptadecanoylglycerol ⇌ UDP + Diglucosyl-1,2 diisoheptadecanoylglycerol  (cytosol)

93. anteisoheptadecanoyl-glycerol-3-phosphate O-acyltransferase (rxn10206_c0), EC 2.3.1.15
   fa12coa + Glycerol-3-phosphate → CoA + 1-anteisoheptadecanoyl-sn-glycerol 3-phosphate  (cytosol)

94. anteisoheptadecanoyl-1-acylglycerol-3-phosphate O-acyltransferase (rxn10215_c0), EC 2.3.1.51
   fa12coa + 1-anteisoheptadecanoyl-sn-glycerol 3-phosphate → H+ + CoA + 1,2-dianteisoheptadecanoyl-sn-glycerol 3-phosphate  (cytosol)

95. anteisoheptadecanoyl-phosphatidate cytidylyltransferase (rxn10221_c0), EC 2.7.7.41
   CTP + 1,2-dianteisoheptadecanoyl-sn-glycerol 3-phosphate ⇌ PPi + H+ + CDP-1,2-dianteisoheptadecanoylglycerol  (cytosol)

96. anteisoheptadecanoyl-CDPdiacylglycerol-serine O-phosphatidyltransferase (rxn10227_c0), EC 2.7.8.8
   L-Serine + CDP-1,2-dianteisoheptadecanoylglycerol → 2 H+ + CMP + Dianteisoheptadecanoylphosphatidylserine  (cytosol)

97. anteisoheptadecanoyl-phosphatidylserine decarboxylase (rxn10233_c0), EC 4.1.1.65
   2 H+ + Dianteisoheptadecanoylphosphatidylserine ⇌ CO2 + Dianteisoheptadecanoylphosphatidylethanolamine  (cytosol)

98. anteisoheptadecanoyl-CDPdiacylglycerol:sn-glycerol-3-phosphate 3-phosphatidyltransferase (rxn10260_c0), EC 2.7.8.5
   Glycerol-3-phosphate + CDP-1,2-dianteisoheptadecanoylglycerol ⇌ CMP + Dianteisoheptadecanoylphosphatidylglycerophosphate  (cytosol)

99. anteisoheptadecanoyl-Phosphatidylglycerophosphate phosphohydrolase (rxn10266_c0), EC 3.1.3.27
   H2O + Dianteisoheptadecanoylphosphatidylglycerophosphate → Phosphate + H+ + Dianteisoheptadecanoylphosphatidylglycerol  (cytosol)

100. anteisoheptadecanoyl-phosphatidic acid phosphatase (rxn10239_c0), EC 3.1.3.4
   H2O + 1,2-dianteisoheptadecanoyl-sn-glycerol 3-phosphate → Phosphate + H+ + 1,2-Dianteisoheptadecanoyl-sn-glycerol  (cytosol)

101. anteisoheptadecanoyl-UDP-glucosyltransferase (monoglucosyl) (rxn10284_c0)
   UDP-glucose + 1,2-Dianteisoheptadecanoyl-sn-glycerol ⇌ UDP + Monoglucosyl-1,2 dianteisoheptadecanoylglycerol  (cytosol)

102. anteisoheptadecanoyl-UDP-glucosyltransferase (diglucosyl) (rxn10275_c0)
   UDP-glucose + Monoglucosyl-1,2 dianteisoheptadecanoylglycerol ⇌ UDP + Diglucosyl-1,2 dianteisoheptadecanoylglycerol  (cytosol)

103. anteisopentadecanoyl-glycerol-3-phosphate O-acyltransferase (rxn10209_c0), EC 2.3.1.15
   fa4coa + Glycerol-3-phosphate → CoA + 1-anteisopentadecanoyl-sn-glycerol 3-phosphate  (cytosol)

104. isopentadecanoyl-glycerol-3-phosphate O-acyltransferase (rxn10208_c0), EC 2.3.1.15
   fa3coa + Glycerol-3-phosphate → CoA + 1-isopentadecanoyl-sn-glycerol 3-phosphate  (cytosol)

105. isopentadecanoyl-1-acylglycerol-3-phosphate O-acyltransferase (rxn10217_c0), EC 2.3.1.51
   fa3coa + 1-isopentadecanoyl-sn-glycerol 3-phosphate → H+ + CoA + 1,2-diisopentadecanoyl-sn-glycerol 3-phosphate  (cytosol)

106. isopentadecanoyl-phosphatidate cytidylyltransferase (rxn10223_c0), EC 2.7.7.41
   CTP + 1,2-diisopentadecanoyl-sn-glycerol 3-phosphate ⇌ PPi + H+ + CDP-1,2-diisopentadecanoylglycerol  (cytosol)

107. Inositol phosphosphingolipids phospholipase C (rxn13015_c0)
   1,2-Diacyl-sn-glycerol + inositol-phosphoryl-D-ceramide ⇌ Ceramide + 1-Phosphatidyl-myo-inositol  (cytosol)

108. Aureobasidin A resistance protein (rxn12858_c0)
   Ceramide + 1-Phosphatidyl-myo-inositol ⇌ inositol-phosphoryl-D-ceramide  (cytosol)

109. Phosphatidylserine syntase (n-C18:0) (rxn09210_c0), EC 2.7.8.8
   L-Serine + CDP-1,2-dioctadecanoylglycerol → 2 H+ + CMP + phosphatidylserine dioctadecanoyl  (cytosol)

110. Phosphatidylserine decarboxylase (n-C18:0) (rxn09202_c0), EC 4.1.1.65
   2 H+ + phosphatidylserine dioctadecanoyl → CO2 + phosphatidylethanolamine dioctadecanoyl  (cytosol)

111. Phosphatidate phosphatase (n-C18:0) (rxn09067_c0), EC 3.1.3.4
   H2O + 1,2-dioctadecanoyl-sn-glycerol 3-phosphate → Phosphate + H+ + 1,2-Diacyl-sn-glycerol dioctadecanoyl  (cytosol)

112. stearoyl-UDP-glucosyltransferase (monoglucosyl) (rxn10282_c0)
   UDP-glucose + 1,2-Diacyl-sn-glycerol dioctadecanoyl ⇌ UDP + Monoglucosyl-1,2 distearoylglycerol  (cytosol)

113. stearoyl-UDP-glucosyltransferase (diglucosyl) (rxn10273_c0)
   UDP-glucose + Monoglucosyl-1,2 distearoylglycerol ⇌ UDP + Diglucosyl-1,2 distearoylglycerol  (cytosol)

114. nonpolar-amino-acid-transporting ATPase (rxn05161_c0), EC 3.6.3.22
   H2O [cytosol] + ATP [cytosol] + L-Leucine [extracellular space] → Phosphate [cytosol] + H+ [cytosol] + ADP [cytosol] + L-Leucine [cytosol]
   Genes: contig_64_pilon_pilon_458354_459112 or contig_64_pilon_pilon_459136_459840

115. nonpolar-amino-acid-transporting ATPase (rxn05165_c0), EC 3.6.3.22
   H2O [cytosol] + ATP [cytosol] + L-Proline [extracellular space] → Phosphate [cytosol] + H+ [cytosol] + ADP [cytosol] + L-Proline [cytosol]
   Genes: contig_156_pilon_pilon_21389_22435 or contig_201_pilon_pilon_138495_137773 or contig_422_pilon_pilon_108565_106874

116. Na+/Proline-L symporter (rxn05221_c0)
   L-Proline [extracellular space] + Na+ [extracellular space] ⇌ L-Proline [cytosol] + Na+ [cytosol]
   Genes: contig_64_pilon_pilon_483685_485115

117. L-proline transport in via proton symport (rxn05638_c0)
   L-Proline [extracellular space] ⇌ L-Proline [cytosol]
   Genes: contig_64_pilon_pilon_483685_485115

118. transport of l-proline [extraorganism-cytosol](secondary symport) (rxn12451_c0)
   H+ [extracellular space] + L-Proline [periplasm] ⇌ H+ [cytosol] + L-Proline [cytosol]
   Genes: contig_64_pilon_pilon_483685_485115

119. nonpolar-amino-acid-transporting ATPase (rxn05168_c0), EC 3.6.3.22
   H2O [cytosol] + ATP [cytosol] + L-Valine [extracellular space] → Phosphate [cytosol] + H+ [cytosol] + ADP [cytosol] + L-Valine [cytosol]
   Genes: contig_201_pilon_pilon_138495_137773 or contig_201_pilon_pilon_764736_763981 or contig_64_pilon_pilon_458354_459112 or contig_64_pilon_pilon_459136_459840

120. ATP phosphohydrolase (polar-amino-acid-importing) (rxn05169_c0), EC 3.6.3.21
   H2O [cytosol] + ATP [cytosol] + L-Threonine [extracellular space] → Phosphate [cytosol] + H+ [cytosol] + ADP [cytosol] + L-Threonine [cytosol]
   Genes: contig_201_pilon_pilon_138495_137773 or contig_64_pilon_pilon_458354_459112